One subsystem of KBase model GCF_000299455.1, a genome-scale metabolic model of Escherichia coli O104:H4 str. 2011C-3493: 3 reactions and 2 genes.
The model file names no subsystems; reactions are grouped by the subsystem or pathway that their identifiers have in BiGG, VMH, KEGG or MetaCyc, so a group may be only a fragment of its pathway.

1. GTP 7,8-8,9-dihydrolase, EC 3.5.4.16
   H2O + GTP => Formate + H+ + 7,8-Dihydroneopterin 3'-triphosphate  (cytosol)
   Genes: O3K_08680

2. ATP:2,3-dihydroxybenzoate adenylyltransferase, EC 2.7.7.58
   ATP + 2,3-Dihydroxybenzoate <=> PPi + (2,3-Dihydroxybenzoyl)adenylate  (cytosol)
   Genes: O3K_18620

3. 1,4-dihydroxy-2-naphthoate octaprenyltransferase, EC 2.5.1.74
   1-4-Dihydroxy-2-naphthoate + Farnesylfarnesylgeraniol => CO2 + PPi + 2-Demethylmenaquinol 8  (cytosol)

Subsystem: superpathway of chorismate metabolism